Pyruvate metabolism in Lachnospiraceae bacterium TWA4
Subsystem of 1392836.0 (lanl/friendlyNets), a genome-scale metabolic model of Lachnospiraceae bacterium TWA4. It holds 4 reactions and 6 genes.
The model file names no subsystems; reactions are grouped by the subsystem or pathway that their identifiers have in BiGG, VMH, KEGG or MetaCyc, so a group may be only a fragment of its pathway.

- Oxaloacetate + H+ → CO2 + Pyruvate in the cytosol. oxaloacetate carboxy-lyase (pyruvate-forming) (EC 1.1.1.38, 1.1.1.40, 4.1.1.112), encoded by KIR03081.1 or KIR03080.1.
- D-Lactate + NAD ⇌ NADH + Pyruvate + H+ in the cytosol. (R)-Lactate:NAD+ oxidoreductase (EC 1.1.1.28), encoded by KIR02493.1.
- NADP + L-Malate → NADPH + CO2 + Pyruvate in the cytosol. (S)-Malate:NADP+ oxidoreductase(oxaloacetate-decarboxylating) (EC 1.1.1.40), encoded by KIR02262.1 or KIR03337.1.
- Acetyl-CoA + Formate → CoA + Pyruvate in the cytosol. Acetyl-CoA:formate C-acetyltransferase (EC 2.3.1.54), encoded by KIR02188.1.